De Novo Triacylglycerol Biosynthesis TG(22:0/10:0/12:0) (SMP0108408, PW109450)

Organism: Bos taurus
Category: Metabolic

Summary:
A triglyceride (TG, triacylglycerol, TAG, or triacylglyceride) is an ester derived from glycerol and three fatty acids. Triglycerides are the main constituents of body fat in humans and other animals, as well as vegetable fat. They are also present in the blood to enable the bidirectional transference of adipose fat and blood glucose from the liver, and are a major component of human skin oils (Wikipedia). De novo biosynthesis of triglycerides is also known as the phosphatidic acid pathway, and it is mainly associated with the liver and adipose tissue. All membrane-localized enzymes are coloured dark green in the image. First, dihydroxyacetone phosphate (or glycerone phosphate) from glycolysis is used by the cytosolic enzyme glycerol-3-phosphate dehydrogenase [NAD(+)] to synthesize sn-glycerol 3-phosphate. Second, the mitochondrial outer membrane enzyme glycerol-3-phosphate acyltransferase esterifies an acyl-group to the sn-1 position of sn-glycerol 3-phosphate to form 1-acyl-sn-glycerol 3-phosphate (lysophosphatidic acid or LPA). The next three steps are localized to the endoplasmic reticulum membrane. The enzyme 1-acyl-sn-glycerol-3-phosphate acyltransferase converts LPA into phosphatidic acid (1,2-diacyl-sn-glycerol 3-phosphate) by esterifying an acyl-group to the sn-2 position of the glycerol backbone. Next, magnesium-dependent phosphatidate phosphatase catalyzes the conversion of phosphatidic acid into diacylglycerol. Last, the enzyme diacylglycerol O-acyltransferase synthesizes triacylglycerol from diacylglycerol and a fatty acyl-CoA.

Proteins:
Glycerol-3-phosphate dehydrogenase [NAD(+)], cytoplasmic (GPD1, Q5EA88); Dihydroxyacetone phosphate acyltransferase (GNPAT, A4IF87); Lipin 1 (LPIN1, E1BPE8); Diacylglycerol O-acyltransferase 1 (DGAT1, Q8MK44); 1-acyl-sn-glycerol-3-phosphate acyltransferase alpha (AGPAT1, Q95JH2)

Metabolites:
Coenzyme A; DG(22:0/10:0/0:0); Decanoyl-CoA; Dihydroxyacetone phosphate; Docosanoyl-CoA; Glycerol 3-phosphate; Hydrogen Ion; LPA(22:0/0:0); Lauroyl-CoA; NAD; NADH; PA(22:0/10:0); Phosphate; TG(22:0/10:0/12:0); Water

Steps:
1. NADH + Dihydroxyacetone phosphate + Hydrogen Ion => NAD + Glycerol 3-phosphate; catalyst: Glycerol-3-phosphate dehydrogenase [NAD(+)], cytoplasmic (GPD1)
2. Docosanoyl-CoA + Glycerol 3-phosphate => Coenzyme A + LPA(22:0/0:0); catalyst: Dihydroxyacetone phosphate acyltransferase (GNPAT)
3. Transport: LPA(22:0/0:0) [Mitochondrial Outer Membrane] => LPA(22:0/0:0) [Endoplasmic Reticulum Membrane]
4. Decanoyl-CoA + LPA(22:0/0:0) => Coenzyme A + PA(22:0/10:0); catalyst: 1-acyl-sn-glycerol-3-phosphate acyltransferase alpha (AGPAT1)
5. Water + PA(22:0/10:0) => DG(22:0/10:0/0:0) + Phosphate; catalyst: Lipin 1 (LPIN1)
6. DG(22:0/10:0/0:0) + Lauroyl-CoA => Coenzyme A + TG(22:0/10:0/12:0); catalyst: Diacylglycerol O-acyltransferase 1 (DGAT1)

Linked pathways:
Glycolysis via Dihydroxyacetone phosphate